AGORA2 Acinetobacter lwoffii TG19636: Nitrogen metabolism
Organism: Acinetobacter lwoffii TG19636
10 reactions and 11 genes.

1. N-(Carboxyaminomethyl)urea aminohydrolase
   2 H+ + N-(Carboxyaminomethyl)urea ⇌ CO2 + N-(Aminomethyl)urea  (cytosol)
   Genes: alc [WP_004280253.1] or B799_RS0111630 or WP_000212598.1 or B799_RS0115405

2. N-(Aminomethyl)urea aminohydrolase
   H2O + N-(Aminomethyl)urea ⇌ N-(Hydroxymethyl)urea + Ammonium  (cytosol)
   Genes: WP_000212598.1 or B799_RS0115405 or B799_RS0111630 or alc [WP_004280253.1]

3. carbamate hydro-lyase, EC 4.2.1.104
   Cyanate + H2O → Carbamate  (cytosol)
   Genes: WP_004280338.1 or B799_RS0107135

4. carbamate hydro-lyase, EC 4.2.1.104
   Carbamate + 2 H+ ⇌ CO2 + Ammonium  (cytosol)
   Genes: WP_004280338.1 or B799_RS0107135

5. Cyanate C-N-lyase
   Cyanate + H+ + Bicarbonate ⇌ Carbamate + CO2  (cytosol)
   Genes: B799_RS0107135 or WP_004280338.1

6. nitric oxide dioxygenase, EC 1.14.12.17
   NADH + 2 Nitric oxide + 2 O2 → H+ + NAD+ + 2 Nitrate  (cytosol)
   Genes: 1221307.3.1871_87.peg

7. nitrate reductase NADH, EC 1.7.1.1
   H+ + NADH + Nitrate → H2O + NAD+ + Nitrite  (cytosol)
   Genes: 1221307.3.1308_34.peg

8. nitrate reductase NADPH, EC 1.7.1.3
   H+ + NADPH + Nitrate → H2O + NADP+ + Nitrite  (cytosol)
   Genes: 1221307.3.1308_34.peg

9. nitric oxide dioxygenase, EC 1.14.12.17
   NADPH + 2 Nitric oxide + 2 O2 → H+ + NADP+ + 2 Nitrate  (cytosol)
   Genes: 1221307.3.1871_87.peg

10. Ureidoglycolate hydrolase, EC 3.5.3.19
   H2O + 2 H+ + (-)-Ureidoglycolate → CO2 + glyoxylate + 2 Ammonium  (cytosol)
   Genes: WP_000250866.1 or B799_RS0115410 or B799_RS0111635

Genes: WP_000212598.1, B799_RS0115405, B799_RS0111630, alc, WP_004280338.1, B799_RS0107135, 1221307.3.1871_87.peg, 1221307.3.1308_34.peg, WP_000250866.1, B799_RS0115410, B799_RS0111635